AGORA2 Bacillus cereus m1293: Xenobiotics metabolism
Organism: Bacillus cereus m1293
45 reactions and 51 genes.

1. alcophosphamide:NAD+ oxidoreductase
   Aldophosphamide + H+ + NADH ⇌ Alcophosphamide + NAD+  (cytosol)
   Genes: WP_000546061.1 or WP_000645257.1 or BCERE0001_RS20555 or BCERE0001_RS11365 or WP_001158503.1

2. 2-carboxybenzaldehyde dehydrogenase
   H2O + NAD+ + o-Formylbenzoic acid ⇌ 2 H+ + NADH + Phthalate  (cytosol)
   Genes: WP_001290626.1 or WP_000414848.1 or BCERE0001_RS17360 or BCERE0001_RS10600

3. Cyclohexylamine:oxygen oxidoreductase (deaminating)
   Cyclohexylamine + H2O + O2 → Cyclohexanone + Hydrogen peroxide + Ammonium  (cytosol)
   Genes: WP_001138559.1 or BCERE0001_RS20965

4. (1-Hydroxycyclohexan-1-yl)acetyl-CoA cyclohexanone-lyase
   (1-Hydroxycyclohexan-1-yl)acetyl-CoA ⇌ Acetyl-CoA + Cyclohexanone + H+  (cytosol)
   Genes: BCERE0001_RS09620 or WP_001254089.1

5. Acetyl-CoA:chloramphenicol O3-acetyltransferase
   Acetyl-CoA + Chloramphenicol ⇌ Chloramphenicol 3-acetate + CoA  (cytosol)
   Genes: BCERE0001_RS22625 or WP_000706681.1

6. cyclohexane-1,2-dione acylhydrolase (decyclizing)
   6-Oxohexanoate + H+ ⇌ Cyclohexan-1,2-dione + H2O  (cytosol)
   Genes: BCERE0001_RS01155 or WP_000674031.1

7. cis-3-Chloro-2-propene-1-ol:NAD+ oxidoreductase
   cis-3-Chloro-2-propene-1-ol + NAD+ ⇌ cis-3-Chloroallyl aldehyde + H+ + NADH  (cytosol)
   Genes: WP_000546061.1 or WP_000645257.1 or BCERE0001_RS20555 or BCERE0001_RS11365 or WP_001158503.1

8. Cyromazine hydrolase
   Cyclopropylmelamine + H2O + H+ ⇌ N-Cyclopropylammeline + Ammonium  (cytosol)
   Genes: BCERE0001_RS20770

9. N-Cyclopropylammeline Hydrolase
   N-Cyclopropylammeline + H2O + H+ ⇌ N-Cyclopropylammelide + Ammonium  (cytosol)
   Genes: BCERE0001_RS20770

10. N-Cyclopropylammelide Hydrolase
   N-Cyclopropylammelide + H2O + H+ ⇌ Cyanuric acid + Cyclopropylamine  (cytosol)
   Genes: BCERE0001_RS20770

11. Cephalosporin-C acetylhdrolase
   Cephalosporin C + H2O ⇌ Acetate + Deacetylcephalosporin C + H+  (cytosol)
   Genes: WP_000758802.1

12. Malonyl-CoA:3,4-dichloroaniline N-malonyltransferase
   3,4-Dichloroaniline + Malonyl-CoA ⇌ N-(3,4-Dichlorophenyl)-malonamate + CoA  (cytosol)
   Genes: BCERE0001_RS16170

13. Dichloromethane chloride-lyase (chloride-hydrolysing)
   Dichloromethane + H2O ⇌ 2 Hydrochloric Acid + formaldehyde  (cytosol)
   Genes: BCERE0001_RS05735

14. formaldehyde:NAD+ oxidoreductase (mycothiol-formylating)
   formaldehyde + Mycothiol + NAD+ ⇌ H+ + NADH + S-Formylmycothiol  (cytosol)
   Genes: WP_001290626.1 or BCERE0001_RS10600 or WP_000414848.1 or BCERE0001_RS17360

15. 5,6-dihydro-5-fluorouracil amidohydrolase
   5,6-Dihydro-5-fluorouracil + H2O ⇌ alpha-Fluoro-beta-ureidopropionic acid + H+  (cytosol)
   Genes: BCERE0001_RS16110 or BCERE0001_RS10430 or BCERE0001_RS08240

16. 5-deoxy-5-fluorocytidine aminohydrolase
   5-Deoxy-5-fluorocytidine + H2O + H+ ⇌ 5-Deoxy-5-fluorouridine + Ammonium  (cytosol)
   Genes: BCERE0001_RS19725

17. S-adenosyl-L-methionine:erythromycin-D 3-O-methyltransferase
   S-Adenosyl-L-homocysteine + Erythromycin B + H+ ⇌ S-Adenosyl-L-methionine + Erythromycin D  (cytosol)
   Genes: BCERE0001_RS05785 or WP_000428849.1

18. S-adenosyl-L-methionine:erythromycin-C 3-O-methyltransferase
   S-Adenosyl-L-homocysteine + Erythromycin A + H+ ⇌ S-Adenosyl-L-methionine + Erythromycin C  (cytosol)
   Genes: WP_000428849.1 or BCERE0001_RS05785

19. ATP:5-fluorodeoxyuridine 5-phosphotransferase
   5-Fluorodeoxyuridine + ATP ⇌ 5-Fluorodeoxyuridine monophosphate + ADP  (cytosol)
   Genes: WP_000380525.1

20. 5-fluorouridine monophosphate:diphosphate phospho-alpha-D-ribosyl-transferase
   5-Fluorouracil + H+ + 5-Phospho-alpha-D-ribose 1-diphosphate ⇌ 5-Fluorouridine monophosphate + Diphosphate  (cytosol)
   Genes: BCERE0001_RS01640 or WP_000879021.1

21. ATP:guanidinoethyyl-methyl-phosphate phosphotransferase
   ATP + Guanidinoethyl methyl phosphate ⇌ ADP + H+ + N-Phosphoguanidinoethyl methyl phosphate  (cytosol)
   Genes: BCERE0001_RS18695

22. 2-hydroxybiphenyl-2-sulfinate sulfohydrolase
   H2O + 2-(2-Hydroxyphenyl)benzenesulfinate ⇌ 2-Hydroxybiphenyl + H+ + Sulfite  (cytosol)
   Genes: WP_002092396.1 or WP_001044725.1 or BCERE0001_RS18815

23. Trichloroethanol:NAD+ Oxidoreductase, EC 1.1.1.1
   Chloral Hydrate + H+ + NADH → Trichloroethanol + H2O + NAD+  (cytosol)
   Genes: WP_000645257.1 or WP_000546061.1 or WP_001158503.1 or BCERE0001_RS11365 or BCERE0001_RS20555

24. 4-Hydroxymethylsalicylaldehyde: NAD+ Oxidoreductase
   2-Hydroxy-4-hydroxymethyl-benzaldehyde + H2O + NAD+ ⇌ 4-Hydroxymethylsalicylate + 2 H+ + NADH  (cytosol)
   Genes: WP_000414848.1 or BCERE0001_RS17360 or BCERE0001_RS10600 or WP_001290626.1

25. 1-Hydroxy-2-naphthaldehyde: NAD+ Oxidoreductase
   1-Hydroxy-2-naphthaldehyde + H2O + NAD+ ⇌ 1-Hydroxy-2-naphthoate + 2 H+ + NADH  (cytosol)
   Genes: WP_001290626.1 or BCERE0001_RS17360 or WP_000414848.1 or BCERE0001_RS10600

26. 2-hydroxy-6-oxocyclohexane-1-carbonyl-CoA hydrolase (decyclizing)
   6-Oxo-2-hydroxycyclohexane-1-carboxyl-CoA + H2O ⇌ 3-Hydroxypimelyl-CoA + H+  (cytosol)
   Genes: BCERE0001_RS27165 or WP_000053341.1

27. 4-hydroxy-5-phenyltetrahydro-1,3-oxazin-2-one:NAD+ oxidoreductase
   4-Hydroxy-5-phenyltetrahydro-1,3-oxazin-2-one + NAD+ ⇌ 5-Phenyl-1,3-oxazinane-2,4-dione + H+ + NADH  (cytosol)
   Genes: WP_001158503.1 or BCERE0001_RS20555 or BCERE0001_RS11365 or WP_000645257.1 or WP_000546061.1

28. 3-Isopropylbut-3-enoyl-CoA thioesterase
   3-Isopropylbut-3-enoyl-CoA + H2O ⇌ 3-Isopropylbut-3-enoic acid + CoA + 2 H+  (cytosol)
   Genes: WP_000053341.1 or BCERE0001_RS27165

29. Isopenicillin N epimerase?è
   Isopenicillin N ⇌ Penicillin N  (cytosol)
   Genes: WP_000868774.1 or WP_001025584.1

30. 2-Ketocyclohexane-1-carboxyl-CoA Hydrolase
   2-Oxocyclohexane-1-carbonyl-CoA + H2O ⇌ 2 H+ + Pimeloyl-CoA  (cytosol)
   Genes: WP_000053341.1 or BCERE0001_RS27165

31. ATP:kanamycin 3-O-phosphotransferase
   ATP + Kanamycin A ⇌ ADP + Kanamycin 3-phosphate  (cytosol)
   Genes: WP_001224478.1

32. ATP:5-methyldeoxycytidine-5-phosphate phosphotransferase
   ATP + Deoxy-5-methylcytidylate ⇌ 5-Methyldeoxycytidine diphosphate + ADP  (cytosol)
   Genes: WP_001248049.1 or WP_000042663.1

33. 3-Methylsalicylaldehyde: NAD+ Oxidoreductase
   H2O + 2-Hydroxy-3-methylbenzaldehyde + NAD+ ⇌ 3-Methylsalicylate + 2 H+ + NADH  (cytosol)
   Genes: BCERE0001_RS17360 or WP_000414848.1 or BCERE0001_RS10600 or WP_001290626.1

34. 6-mercaptopurin:oxygen oxidoreductase
   Thiopurine + 2 H2O + 2 O2 → 6-Thiourate + 2 Hydrogen peroxide  (cytosol)
   Genes: WP_000939608.1

35. 1-Naphthaldehyde: NAD+ Oxidoreductase
   1-Naphthaldehyde + H2O + NAD+ ⇌ alpha-Naphthoic acid + 2 H+ + NADH  (cytosol)
   Genes: WP_001290626.1 or WP_000414848.1 or BCERE0001_RS17360 or BCERE0001_RS10600

36. 2-Naphthaldehyde: NAD+ Oxidoreductase
   2-Naphthaldehyde + H2O + NAD+ ⇌ beta-Naphthoic acid + 2 H+ + NADH  (cytosol)
   Genes: BCERE0001_RS17360 or WP_000414848.1 or BCERE0001_RS10600 or WP_001290626.1

37. Penicillin hydrolase
   H2O + Penicillin ⇌ H+ + Penicilloic acid  (cytosol)
   Genes: BCERE0001_RS16110 or BCERE0001_RS10430 or BCERE0001_RS08240

38. Penicillin G Hydrolase
   H2O + Penicillin G → Benzylpenicilloic acid + H+  (cytosol)
   Genes: BCERE0001_RS08240 or BCERE0001_RS16110 or BCERE0001_RS10430

39. Paraoxon Hydrolase
   H2O + Paraoxon ⇌ 4-nitrophenolate + Diethylphosphoric acid + H+  (cytosol)
   Genes: WP_000687359.1 or BCERE0001_RS06330

40. Parathion Hydrolase
   H2O + Parathion ⇌ 4-nitrophenolate + Diethylthiophosphoric acid + H+  (cytosol)
   Genes: BCERE0001_RS06330 or WP_000687359.1

41. 2-phenyl-1,3-propanediol monocarbamate:NAD+ oxidoreductase
   2-Phenyl-1,3-propanediol monocarbamate + NAD+ ⇌ 3-Carbamoyl-2-phenylpropionaldehyde + H+ + NADH  (cytosol)
   Genes: WP_000645257.1 or WP_000546061.1 or BCERE0001_RS20555 or BCERE0001_RS11365 or WP_001158503.1

42. ATP:streptomycin 6-phosphotransferase
   ATP + Streptomycin ⇌ ADP + Streptomycin 6-phosphate  (cytosol)
   Genes: BCERE0001_RS00050 or BCERE0001_RS00045

43. trans-3-Chloro-2-propene-1-ol:NAD+ oxidoreductase
   NAD+ + trans-3-Chloro-2-propene-1-ol ⇌ H+ + NADH + trans-3-Chloroallyl aldehyde  (cytosol)
   Genes: BCERE0001_RS11365 or BCERE0001_RS20555 or WP_001158503.1 or WP_000645257.1 or WP_000546061.1

44. 6-thioinosine 5-monophosphate:NAD+ oxidoreductase
   6-Thioinosine 5-monophosphate + H2O + NAD+ ⇌ 6-Thioxanthine 5-monophosphate + H+ + NADH  (cytosol)
   Genes: WP_000264079.1

45. ATP:viomycin O-phosphotransferase
   ATP + Viomycin ⇌ ADP + H+ + O-Phosphoviomycin  (cytosol)
   Genes: WP_000977677.1 or BCERE0001_RS20320 or WP_000085793.1 or WP_000715482.1